AGORA2 Escherichia coli BW2952: Glutathione metabolism
Organism: Escherichia coli BW2952
11 reactions and 25 genes.

1. Alanyl Aminopeptidase (Cys-Gly) (AMPTASECG), EC 3.4.11.1, 3.4.11.2, 3.4.11.23, 3.4.13.-, 3.4.13.18
   L-cysteinylglycine + H2O => L-cysteine + Glycine  (cytosol)
   Genes: (WP_001018194.1 or WP_071590454.1 or BWG_RS00850) or BWG_RS21945 or BWG_RS11880 or BWG_RS04370 or BWG_RS01210 or BWG_RS03835 or (WP_000133592.1 or BWG_RS12600) or (BWG_RS22370 or BWG_RS03835)

2. Gamma-Glutamylcysteine Synthetase (GLUCYS), EC 6.3.2.2
   ATP + L-cysteine + L-glutamate => ADP + gamma-L-Glutamyl-L-cysteine + H+ + phosphate  (cytosol)
   Genes: WP_001130654.1 or WP_000611804.1 or BWG_RS13425

3. Glutathione Synthetase (GTHS), EC 6.3.2.3
   ATP + gamma-L-Glutamyl-L-cysteine + Glycine => ADP + Reduced glutathione + H+ + phosphate  (cytosol)
   Genes: WP_000593273.1 or BWG_RS14760

4. Glutathione: 15-HPETE oxidoreductase (GOR)
   15(S)-HPETE(1-) + 2 Reduced glutathione <=> Oxidized glutathione + H2O + (15S)-15-Hydroxy-5,8,11-cis-13-trans-eicosatetraenoate  (cytosol)
   Genes: BWG_RS08410 or WP_001154168.1

5. glutathione disulfide reductase (GTHRD), EC 1.8.1.7
   2 Reduced glutathione + NADP+ <=> Oxidized glutathione + H+ + NADPH  (cytosol)
   Genes: WP_000160816.1 or BWG_RS17590

6. Glutathione Peroxidase (GTHP), EC 1.11.1.9
   2 Reduced glutathione + Hydrogen peroxide => Oxidized glutathione + 2 H2O  (cytosol)
   Genes: (WP_001154168.1 or BWG_RS08410) or (BWG_RS08410 or WP_001154168.1)

7. 5-Oxoproline Amidohydrolase (ATP-Hydrolysing) (Ir) (OPAHir), EC 3.5.2.9
   5-oxoprolinate + ATP + 2 H2O => ADP + L-glutamate + H+ + phosphate  (cytosol)
   Genes: WP_000105566.1 or BWG_RS14710

8. (5-Glutamyl)-peptide:amino-acid 5-glutamyltransferase (5GLUP5T1), EC 2.3.2.2
   L-3-Cyanoalanine + L-glutamate + H+ <=> gamma-Glutamyl-beta-cyanoalanine + H2O  (cytosol)
   Genes: WP_000595082.1 or BWG_RS17305

9. (5-Glutamyl)-peptide:amino-acid 5-glutamyltransferase (5GLUP5T2), EC 2.3.2.2
   L-3-Cyanoalanine + L-glutamate + 2 H+ => gamma-Glutamyl-3-aminopropiononitrile + CO2 + H2O  (cytosol)
   Genes: WP_000595082.1 or BWG_RS17305

10. Gamma-glutamyltransferase (GGTA), EC 2.3.2.2
   L-cysteinylglycine + L-glutamate => Reduced glutathione + H2O  (cytosol)
   Genes: WP_000595082.1 or BWG_RS17305

11. trypanothione:hydroperoxide oxidoreductase (TPTHOR)
   N1,N8-Bis(glutathionyl)spermidine + Hydroperoxide <=> H2O + ROH + Trypanothione disulfide  (cytosol)
   Genes: WP_001068682.1